# De Novo Triacylglycerol Biosynthesis TG(22:0/a-17:0/i-12:0) (SMP0106242, PW107283)

Organism: Rattus norvegicus
Category: Metabolic

## Summary
A triglyceride (TG, triacylglycerol, TAG, or triacylglyceride) is an ester derived from glycerol and three fatty acids. Triglycerides are the main constituents of body fat in humans and other animals, as well as vegetable fat. They are also present in the blood to enable the bidirectional transference of adipose fat and blood glucose from the liver, and are a major component of human skin oils (Wikipedia). De novo biosynthesis of triglycerides is also known as the phosphatidic acid pathway, and it is mainly associated with the liver and adipose tissue. All membrane-localized enzymes are coloured dark green in the image. First, dihydroxyacetone phosphate (or glycerone phosphate) from glycolysis is used by the cytosolic enzyme glycerol-3-phosphate dehydrogenase [NAD(+)] to synthesize sn-glycerol 3-phosphate. Second, the mitochondrial outer membrane enzyme glycerol-3-phosphate acyltransferase esterifies an acyl-group to the sn-1 position of sn-glycerol 3-phosphate to form 1-acyl-sn-glycerol 3-phosphate (lysophosphatidic acid or LPA). The next three steps are localized to the endoplasmic reticulum membrane. The enzyme 1-acyl-sn-glycerol-3-phosphate acyltransferase converts LPA into phosphatidic acid (1,2-diacyl-sn-glycerol 3-phosphate) by esterifying an acyl-group to the sn-2 position of the glycerol backbone. Next, magnesium-dependent phosphatidate phosphatase catalyzes the conversion of phosphatidic acid into diacylglycerol. Last, the enzyme diacylglycerol O-acyltransferase synthesizes triacylglycerol from diacylglycerol and a fatty acyl-CoA.

## Reactions and transport
1. NADH + Dihydroxyacetone phosphate + Hydrogen Ion => NAD + Glycerol 3-phosphate; catalyst: Glycerol-3-phosphate dehydrogenase [NAD(+)], cytoplasmic (Gpd1l)
2. Docosanoyl-CoA + Glycerol 3-phosphate => Coenzyme A + LPA(22:0/0:0); catalyst: Glycerol-3-phosphate acyltransferase 2, mitochondrial (Gpat2)
3. Transport: LPA(22:0/0:0) [Mitochondrial Outer Membrane] => LPA(22:0/0:0) [Endoplasmic Reticulum Membrane]
4. Anteisoheptadecanoyl-CoA + LPA(22:0/0:0) => Coenzyme A + PA(22:0/a-17:0); catalyst: 1-acylglycerol-3-phosphate O-acyltransferase 1
5. Water + PA(22:0/a-17:0) => DG(22:0/a-17:0/0:0) + Phosphate; catalyst: Lipin 2
6. Isododecanoyl-CoA + DG(22:0/a-17:0/0:0) => Coenzyme A + TG(22:0/a-17:0/i-12:0); catalyst: Diacylglycerol O-acyltransferase (Dgat1)

## Linked pathways
Glycolysis via Dihydroxyacetone phosphate

## Proteins
Glycerol-3-phosphate dehydrogenase [NAD(+)] (Gpd1l, D3ZAP9); Glycerol-3-phosphate acyltransferase 2, mitochondrial (Gpat2, D3ZI76); 1-acylglycerol-3-phosphate O-acyltransferase 1; Lipin 2; Diacylglycerol O-acyltransferase 1 (Dgat1, Q9ERM3)

## Metabolites
Anteisoheptadecanoyl-CoA; Coenzyme A; DG(22:0/a-17:0/0:0); Dihydroxyacetone phosphate; Docosanoyl-CoA; Glycerol 3-phosphate; Hydrogen Ion; Isododecanoyl-CoA; LPA(22:0/0:0); NAD; NADH; PA(22:0/a-17:0); Phosphate; TG(22:0/a-17:0/i-12:0); Water